One subsystem of 1496.3131.PATRIC.KEGGprot.bhi (csbl/cdifficile_diet_interactions), a genome-scale metabolic model of an organism or community that the file does not name: 9 reactions and 10 genes.
The model file names no subsystems; reactions are grouped by the subsystem or pathway that their identifiers have in BiGG, VMH, KEGG or MetaCyc, so a group may be only a fragment of its pathway.
The model names genes by KEGG entries, such as cdc:CD196_2070. These are probably homologs, not this organism's own genes.

1. 5-Hydroxyindoleacetaldehyde:NAD+ oxidoreductase, EC 1.2.1.3
   5-Hydroxyindoleacetaldehyde + H2O + NAD ⇌ 5-Hydroxyindoleacetate + NADH + 2 H+  (cytosol)
   Genes: cdc:CD196_2070

2. Indole-3-acetaldehyde:NAD+ oxidoreductase, EC 1.2.1.3
   Indoleacetaldehyde + H2O + NAD ⇌ Indoleacetate + NADH + 2 H+  (cytosol)
   Genes: cdc:CD196_2070

3. 3-Indoleacetonitrile aminohydrolase, EC 3.5.5.1
   3-Indoleacetonitrile + 2 H2O ⇌ NH3 + Indoleacetate  (cytosol)
   Genes: lrs:PX52LOC_04805 or cdc:CD196_2686

4. 2-Aminomuconate Aminohydrolase, EC 3.5.99.5
   o-Aminomuconate + H2O → 4-Oxalocrotonate + NH3  (cytosol)
   Genes: mau:Micau_4936 or sufl:FIL70_14010

5. Hydorogen-peroxide:hydrogen-peroxide oxidoreductase, EC 1.11.1.21, 1.11.1.6
   2 3-Hydroxyanthranilate + 4 O2 → 2 O2- + Cinnavalininate + 2 H2O2 + 2 H+  (cytosol)
   Genes: rsa:RSal33209_0845

6. Indole Acetamide Hydrolase, EC 3.5.1.4
   Indole-3-acetamide + H2O → NH3 + Indoleacetate  (cytosol)
   Genes: lagg:B0E33_10030 or vei:Veis_0353 or fbt:D770_25305

7. Arylformamidase, EC 3.5.1.9
   N-Formylkynurenine + H2O ⇌ L-Kynurenine + Formate + H+  (cytosol)
   Genes: pdc:CDIF630_02175

8. Aryl-formylamine amidohydrolase, EC 3.5.1.9
   5-Hydroxy-N-formylkynurenine + H2O ⇌ 5-Hydroxykynurenine + Formate + H+  (cytosol)
   Genes: pdc:CDIF630_02175

9. N-Formylanthranilate amidohydrolase, EC 3.5.1.9
   Formylanthranilate + H2O ⇌ Formate + H+ + Anthranilate  (cytosol)
   Genes: pdc:CDIF630_02175

Subsystem: Tryptophan metabolism